Pentose phosphate pathway in Escherichia coli UTI89 (genome 364106.46)
Subsystem of BiGGr 364106_46, a genome-scale metabolic model of Escherichia coli UTI89 (genome 364106.46). It holds 12 reactions and 14 genes.
The model file names no subsystems; reactions are grouped by the subsystem or pathway that their identifiers have in BiGG, VMH, KEGG or MetaCyc, so a group may be only a fragment of its pathway.

1. glucose 6-phosphate dehydrogenase (G6PDH2r), EC 1.1.1.363, 1.1.1.49
   D-glucopyranose 6-phosphate(2-) + NADP(3-) ⇌ 6-O-phosphonato-D-glucono-1,5-lactone(2-) + hydron + NADPH(4-)  (cytosol)
   Genes: MBPPAJAK_01887

2. 6-phosphogluconolactonase (PGL), EC 3.1.1.31
   6-O-phosphonato-D-glucono-1,5-lactone(2-) + H2O → 6-phosphonatooxy-D-gluconate + hydron  (cytosol)
   Genes: MBPPAJAK_00705

3. 6-phosphogluconate dehydratase (EDD), EC 4.2.1.12
   6-phosphonatooxy-D-gluconate → 2-dehydro-3-deoxy-6-phosphonato-D-gluconate(3-) + H2O  (cytosol)
   Genes: MBPPAJAK_01886

4. 2-dehydro-3-deoxy-phosphogluconate aldolase (EDA), EC 4.1.2.14, 4.1.2.55
   2-dehydro-3-deoxy-6-phosphonato-D-gluconate(3-) → glyceraldehyde 3-phosphate(2-) + pyruvate  (cytosol)
   Genes: MBPPAJAK_01885

5. transaldolase (TALA), EC 2.2.1.2
   glyceraldehyde 3-phosphate(2-) + sedoheptulose 7-phosphate(2-) ⇌ D-erythrose 4-phosphate(2-) + beta-D-fructofuranose 6-phosphate(2-)  (cytosol)
   Genes: MBPPAJAK_00007 or MBPPAJAK_02587

6. Sedoheptulose 1,7-bisphosphate D-glyceraldehyde-3-phosphate-lyase (FBA3), EC 4.1.2, 4.1.2.13
   sedoheptulose 1,7-bisphosphate(4-) ⇌ glycerone phosphate(2-) + D-erythrose 4-phosphate(2-)  (cytosol)
   Genes: MBPPAJAK_03073

7. transketolase (TKT2), EC 2.2.1.1
   D-erythrose 4-phosphate(2-) + D-xylulose 5-phosphate(2-) ⇌ beta-D-fructofuranose 6-phosphate(2-) + glyceraldehyde 3-phosphate(2-)  (cytosol)
   Genes: MBPPAJAK_03088 or MBPPAJAK_02588

8. transketolase (TKT1), EC 2.2.1.1
   D-ribofuranose 5-phosphate(2-) + D-xylulose 5-phosphate(2-) ⇌ glyceraldehyde 3-phosphate(2-) + sedoheptulose 7-phosphate(2-)  (cytosol)
   Genes: MBPPAJAK_03088 or MBPPAJAK_02588

9. phosphofructokinase (s7p) (PFK_3), EC 2.7.1, 2.7.1.11
   ATP(4-) + sedoheptulose 7-phosphate(2-) → ADP(3-) + hydron + sedoheptulose 1,7-bisphosphate(4-)  (cytosol)
   Genes: MBPPAJAK_04171

10. phosphogluconate dehydrogenase (GND), EC 1.1.1.351, 1.1.1.44
   6-phosphonatooxy-D-gluconate + NADP(3-) → CO2 + NADPH(4-) + D-ribulose 5-phosphate(2-)  (cytosol)
   Genes: MBPPAJAK_02125

11. ribulose 5-phosphate 3-epimerase (RPE), EC 5.1.3.1
   D-ribulose 5-phosphate(2-) ⇌ D-xylulose 5-phosphate(2-)  (cytosol)
   Genes: MBPPAJAK_03598

12. ribose-5-phosphate isomerase (RPI), EC 5.3.1.6
   D-ribofuranose 5-phosphate(2-) ⇌ D-ribulose 5-phosphate(2-)  (cytosol)
   Genes: MBPPAJAK_03065 or MBPPAJAK_04345